One subsystem of 490.6 (emmamglass/PATHGENN), a genome-scale metabolic model of Neisseria sicca: 8 reactions and 9 genes.
The model file names no subsystems; reactions are grouped by the subsystem or pathway that their identifiers have in BiGG, VMH, KEGG or MetaCyc, so a group may be only a fragment of its pathway.
Identifiers like vei:Veis_0353 are KEGG genes, often of other species, which seem to stand in for this genome's matching genes.

1. Indole Acetamide Hydrolase, EC 3.5.1.4
   Indole-3-acetamide + H2O -> Indoleacetate + NH3  (cytosol)
   Genes: vei:Veis_0353 or lagg:B0E33_10030 or nsi:A6J88_02270

2. Indole-3-acetaldehyde:NAD+ oxidoreductase, EC 1.2.1.3
   Indoleacetaldehyde + H2O + NAD <-> NADH + 2 H+ + Indoleacetate  (cytosol)
   Genes: nsi:A6J88_06175

3. 3-Indoleacetonitrile aminohydrolase, EC 3.5.5.1
   3-Indoleacetonitrile + 2 H2O <-> NH3 + Indoleacetate  (cytosol)
   Genes: pse:NH8B_1273

4. Hydorogen-peroxide:hydrogen-peroxide oxidoreductase, EC 1.11.1.21, 1.11.1.6
   2 3-Hydroxyanthranilate + 4 O2 -> 2 O2- + Cinnavalininate + 2 H2O2 + 2 H+  (cytosol)
   Genes: nsi:A6J88_00325

5. 3-Hydroxyanthranilate:oxygen 3,4-oxidoreductase (decyclizing), EC 1.13.11.6
   O2 + 3-Hydroxyanthranilate -> 2-Amino-3-carboxymuconate semialdehyde  (cytosol)
   Genes: rhz:RHPLAN_14590

6. 5-Hydroxyindoleacetaldehyde:NAD+ oxidoreductase, EC 1.2.1.3
   5-Hydroxyindoleacetaldehyde + H2O + NAD <-> 5-Hydroxyindoleacetate + NADH + 2 H+  (cytosol)
   Genes: nsi:A6J88_06175

7. 2-Oxoadipate Dehydrogenase Complex, EC 1.2.4.2, 1.8.1.4, 2.3.1.61
   NAD + CoA + 2-Oxoadipate <-> Glutaryl-CoA + NADH + CO2  (cytosol)
   Genes: nsi:A6J88_12580

8. 2-Aminomuconate Aminohydrolase, EC 3.5.99.5
   o-Aminomuconate + H2O -> NH3 + 4-Oxalocrotonate  (cytosol)
   Genes: lrz:BJI69_00890

Subsystem: Tryptophan metabolism